Pentose phosphate pathway in Lactobacillus crispatus
Subsystem of Lactobacillus crispatus strain UMNLC10 (Tjmoutinho/Lactobacillus), a genome-scale metabolic model of Lactobacillus crispatus. It holds 16 reactions and 15 genes.
The model file names no subsystems; reactions are grouped by the subsystem or pathway that their identifiers have in BiGG, VMH, KEGG or MetaCyc, so a group may be only a fragment of its pathway.

reaction | equation | compartment | EC | gene rule | PMID
ATP:D-ribose 5-phosphotransferase | ATP + D-Ribose <=> ADP + H+ + ribose-5-phosphate | cytosol | 2.7.1.15 | 47770__SBML_DOTKSBML_DOT__peg_._126 | -
ATP:D-ribose-5-phosphate diphosphotransferase | ATP + ribose-5-phosphate <=> AMP + H+ + PRPP | cytosol | 2.7.6.1 | 47770__SBML_DOTKSBML_DOT__peg_._1540 or 47770__SBML_DOTKSBML_DOT__peg_._1881 | -
D-Ribose 1,5-phosphomutase | Ribose 1-phosphate <=> ribose-5-phosphate | cytosol | 5.4.2.2, 5.4.2.7 | 47770__SBML_DOTKSBML_DOT__peg_._715 | -
ATP:2-dehydro-3-deoxy-D-gluconate 6-phosphotransferase | ATP + 2-keto-3-deoxygluconate <=> ADP + H+ + 2-Keto-3-deoxy-6-phosphogluconate | cytosol | 2.7.1.178, 2.7.1.45 | 47770__SBML_DOTKSBML_DOT__peg_._724 | -
2-dehydro-3-deoxy-D-gluconate-6-phosphate D-glyceraldehyde-3-phosphate-lyase | 2-Keto-3-deoxy-6-phosphogluconate <=> Pyruvate + Glyceraldehyde3-phosphate | cytosol | 4.1.2.-, 4.1.2.14 | 47770__SBML_DOTKSBML_DOT__peg_._1371 and 47770__SBML_DOTKSBML_DOT__peg_._1371 | -
sedoheptulose-7-phosphate:D-glyceraldehyde-3-phosphate glyceronetransferase | Glyceraldehyde3-phosphate + Sedoheptulose7-phosphate <=> D-fructose-6-phosphate + D-Erythrose4-phosphate | cytosol | 2.2.1.2 | 47770__SBML_DOTKSBML_DOT__peg_._1399 | -
2-deoxy-D-ribose-5-phosphate acetaldehyde-lyase (D-glyceraldehyde-3-phosphate-forming) | deoxyribose-5-phosphate <=> Acetaldehyde + Glyceraldehyde3-phosphate | cytosol | 4.1.2.4 | 47770__SBML_DOTKSBML_DOT__peg_._1401 | -
ATP:(R)-glycerate 2-phosphotransferase | ATP + Glycerate <=> ADP + H+ + 2-Phospho-D-glycerate | cytosol | 2.7.1.-, 2.7.1.165, 2.7.1.31 | 47770__SBML_DOTKSBML_DOT__peg_._1730 | -
Deoxyribokinase | ADP + H+ + deoxyribose-5-phosphate <=> ATP + Thyminose | cytosol | 2.7.1.15 | 47770__SBML_DOTKSBML_DOT__peg_._126 | -
ATP:D-Gluconate 6-phosphotransferase | ATP + GLCN <=> ADP + H+ + 6-Phospho-D-gluconate | cytosol | 2.7.1.12 | 47770__SBML_DOTKSBML_DOT__peg_._1190 or 47770__SBML_DOTKSBML_DOT__peg_._1190 | -
6-Phospho-D-gluconate:NADP+ 2-oxidoreductase (decarboxylating) | NADP + 6-Phospho-D-gluconate => NADPH + CO2 + D-Ribulose5-phosphate | cytosol | 1.1.1.351, 1.1.1.44 | 47770__SBML_DOTKSBML_DOT__peg_._997 | -
D-Ribulose-5-phosphate 3-epimerase | D-Ribulose5-phosphate <=> D-Xylulose5-phosphate | cytosol | 5.1.3.1 | 47770__SBML_DOTKSBML_DOT__peg_._871 | -
D-Xylulose 5-phosphate D-glyceraldehyde-3-phosphate-lyase (adding phosphate; acetyl-phosphate-forming) | Phosphate + D-Xylulose5-phosphate => H2O + Glyceraldehyde3-phosphate + Acetylphosphate | cytosol | 4.1.2.22, 4.1.2.9 | 47770__SBML_DOTKSBML_DOT__peg_._134 | -
D-ribose-5-phosphate aldose-ketose-isomerase | D-Ribulose5-phosphate => ribose-5-phosphate | cytosol | 5.3.1.6 | - | -
beta-D-Glucose-6-phosphate:NADP+ 1-oxoreductase | NADP + beta-D-Glucose 6-phosphate <=> NADPH + H+ + 6-phospho-D-glucono-1-5-lactone | cytosol | 1.1.1.49 | 47770__SBML_DOTKSBML_DOT__peg_._1925 | -
6-Phospho-D-glucono-1,5-lactone lactonohydrolase | H2O + 6-phospho-D-glucono-1-5-lactone => H+ + 6-Phospho-D-gluconate | cytosol | 3.1.1.31 | 47770__SBML_DOTKSBML_DOT__peg_._194 | -